Galactose metabolism in Homo sapiens
Subsystem of blankName (saracardoso/Metabolic_Models), a genome-scale metabolic model of Homo sapiens. It holds 21 reactions and 29 genes.

- ATP + galactose => ADP + alpha-D-galactose-1-phosphate + H+ in the cytosol. MAR04130 (EC 2.7.1.6), encoded by GALK1 or GALK2.
- glucose-1-phosphate + UDP-galactose <=> alpha-D-galactose-1-phosphate + UDP-glucose in the cytosol. MAR04131 (EC 2.7.7.12), encoded by GALT.
- alpha-D-galactose-1-phosphate + H+ + UTP => PPi + UDP-galactose in the cytosol. MAR08767 (EC 2.7.7.12), encoded by GALT.
- UDP-galactose <=> UDP-glucose in the cytosol. MAR04128 (EC 5.1.3.2), encoded by GALE. PMID 191453, 845161.
- galactose-1-phosphate + UDP-glucose => glucose-1-phosphate + UDP-galactose in the cytosol. MAR04132 (EC 2.7.7.12), encoded by GALT. PMID 10993714.
- glucose-1-phosphate + H+ + UTP => PPi + UDP-glucose in the cytosol. MAR03944 (EC 2.7.7.9), encoded by UGP2. PMID 223665, 4433565, 4436332, 6318818, 6320876, 8612650.
- H2O + sucrose => fructose + glucose in the extracellular. MAR04303 (EC 3.2.1.10, 3.2.1.20, 3.2.1.48), encoded by SI or GAA or GANC or MGAM. PMID 12055199.
- 3-keto-beta-D-galactose + glucose <=> 3-ketolactose + H2O in the extracellular. MAR04832 (EC 3.2.1.23), encoded by LCT and GLB1L and GLB1 and TMPPE. PMID 3109378.
- lactose + NAD+ <=> 3-ketolactose + H+ + NADH in the extracellular. MAR04831 (EC 1.1.99.13), no gene assigned.
- ATP + galactose => ADP + galactose-1-phosphate + H+ in the cytosol. MAR04414 (EC 2.7.1.6), encoded by GALK1 or GALK2 or FAM227B. PMID 8908517.
- H2O + lactose => galactose + glucose in the extracellular. MAR04415 (EC 3.2.1.23, 3.2.1.108), encoded by LCT and GLB1L and GLB1 and TMPPE. PMID 6786877.
- galactosylglycerol + H2O => galactose + glycerol in the extracellular. MAR04416 (EC 3.2.1.22, 3.2.1.23), encoded by GLA or GLB1 or RPL36A. PMID 3569296.
- glucose + UDP-galactose => H+ + lactose + UDP in the Golgi apparatus. MAR07674 (EC 2.4.1.22), encoded by B4GALT1 or B4GALT2 or LALBA.
- ATP + D-tagatose => ADP + D-tagatose-6-phosphate + H+ in the cytosol. MAR08761 (EC 2.7.1.3), encoded by KHK.
- CDP + H+ + tagatose-1,6-bisphosphate <=> CTP + D-tagatose-6-phosphate in the cytosol. MAR04774 (EC 2.7.1.11), encoded by PFKP or PFKL or PFKM. PMID 131802, 1810251, 193556, 2987258, 6091737.
- D-tagatose-6-phosphate + ITP <=> H+ + IDP + tagatose-1,6-bisphosphate in the cytosol. MAR04775 (EC 2.7.1.11), encoded by PFKP or PFKL or PFKM. PMID 131802, 1810251.
- D-tagatose-6-phosphate <=> DHAP + glyceraldehyde in the cytosol. MAR08762 (EC 4.1.2.13), encoded by ALDOC or ALDOB or ALDOA or LOC112694756.
- D-Tagatose 1-Phosphate <=> DHAP + glyceraldehyde in the cytosol. D-Tagatose 1-Phosphate D-Glyceraldehyde-3-Phosphate-Lyase (EC 4.1.2.13), encoded by ALDOB. PMID 2996495, 6284103, 6298387.
- H2O + lactose => galactose + glucose in the lysosome. MAR08764 (EC 3.2.1.108), encoded by LCT. Closed in the default model.
- galactose + H+ + NADPH <=> galactitol + NADP+ in the cytosol. MAR08766 (EC 1.1.1.21), encoded by AKR1B1 or AKR1B10.
- ATP + D-tagatose => ADP + H+ + D-Tagatose 1-Phosphate in the cytosol. Ketohexokinase (D-Tagatose) (EC 2.7.1.3), encoded by KHK. PMID 2996495, 6284103, 6298387.

Genes: UGP2, GALE, GALK1, GALK2, GALT, SI, GAA, GANC, MGAM, FAM227B, LCT, GLB1L, GLB1, TMPPE, GLA, RPL36A, PFKP, PFKL, PFKM, B4GALT1, B4GALT2, LALBA, KHK, ALDOC, ALDOB, ALDOA, LOC112694756, AKR1B1, AKR1B10